One subsystem of Path2Models BMID000000141586, a genome-scale metabolic model of Acetobacter pasteurianus IFO 3283-07: 14 reactions and 10 genes.
The model assigns no subsystems; reactions are grouped by the KEGG pathway of their KEGG reaction, so a group may be only a fragment of its pathway. Arrows are two-way because the pipeline did not curate directions.

1. 1-Deoxy-D-xylulose-5-phosphate pyruvate-lyase (carboxylating), EC 2.2.1.7
   H(+) + pyruvate + D-glyceraldehyde 3-phosphate <=> CO(2) + 1-deoxy-D-xylulose 5-phosphate(2-)  (intracellular)
   Genes: APA07_03970 or APA07_14940
   KEGG R05636

2. 1-Deoxy-D-xylulose-5-phosphate isomeroreductase, EC 1.1.1.267
   H(+) + NADPH + 1-deoxy-D-xylulose 5-phosphate(2-) <=> 2-C-methyl-D-erythritol 4-phosphate(2-) + NADP(+)  (intracellular)
   Genes: APA07_06540
   KEGG R05688

3. CTP: 2-C-Methyl-D-erythritol 4-phosphate cytidylyltransferase, EC 2.7.7.60
   H(+) + diphosphate(3-) + 4-CDP-2-C-methyl-D-erythritol(2-) <=> H(+) + 2-C-methyl-D-erythritol 4-phosphate(2-) + CTP(3-)  (intracellular)
   Genes: APA07_17540
   KEGG R05633

4. dimethyallyl diphosphate:NADP+ oxidoreductase, EC 1.17.1.2
   Dimethylallyl diphosphate + H2O + NADP(+) <=> H(+) + NADPH + 1-hydroxy-2-methyl-2-(E)-butenyl 4-diphosphate  (intracellular)
   Genes: APA07_19770
   KEGG R07219

5. (E)-4-hydroxy-3-methylbut-2-en-1-yl-diphosphate:oxidized ferredoxin oxidoreductase (hydrating), EC 1.17.7.1
   H(+) + 2-C-methyl-D-erythritol 2,4-cyclic diphosphate(2-) + 2 reduced ferredoxin <=> 2 oxidized ferredoxin + H2O + 1-hydroxy-2-methyl-2-(E)-butenyl 4-diphosphate  (intracellular)
   Genes: APA07_11300
   KEGG R08689

6. R08210, EC 1.17.1.2
   Dimethylallyl diphosphate + H2O + NAD(+) <=> H(+) + NADH(2-) + 1-hydroxy-2-methyl-2-(E)-butenyl 4-diphosphate  (intracellular)
   Genes: APA07_19770
   KEGG R08210

7. isopentenyl-diphosphate:NAD(P)+ oxidoreductase, EC 1.17.1.2
   H2O + NADP(+) + Isopentenyl diphosphate <=> H(+) + NADPH + 1-hydroxy-2-methyl-2-(E)-butenyl 4-diphosphate  (intracellular)
   Genes: APA07_19770
   KEGG R05884

8. isopentenyl-diphosphate:NAD+ oxidoreductase, EC 1.17.1.2
   H2O + NAD(+) + Isopentenyl diphosphate <=> H(+) + NADH(2-) + 1-hydroxy-2-methyl-2-(E)-butenyl 4-diphosphate  (intracellular)
   Genes: APA07_19770
   KEGG R08209

9. ATP:4-(Cytidine 5'-diphospho)-2-C-methyl-D-erythritol 2-phosphotransferase, EC 2.7.1.148
   H(+) + 4-CDP-2-C-methyl-D-erythritol 2-phosphate + ADP <=> 4-CDP-2-C-methyl-D-erythritol(2-) + ATP  (intracellular)
   Genes: APA07_04030
   KEGG R05634

10. 2-Phospho-4-(cytidine 5'-diphospho)-2-C-methyl-D-erythritol CMP-lyase (cyclizing), EC 4.6.1.12
   4-CDP-2-C-methyl-D-erythritol 2-phosphate <=> 2-C-methyl-D-erythritol 2,4-cyclic diphosphate(2-) + CMP  (intracellular)
   Genes: APA07_17540
   KEGG R05637

11. GPPSYN-RXN, EC 2.5.1.1, 2.5.1.10, 2.5.1.29
   Dimethylallyl diphosphate + Isopentenyl diphosphate <=> Geranyl diphosphate + diphosphate(3-)  (intracellular)
   Genes: APA07_14930
   KEGG R01658

12. Geranyl-diphosphate:isopentenyl-diphosphate geranyltrans-transferase, EC 2.5.1.1, 2.5.1.10, 2.5.1.29
   Geranyl diphosphate + Isopentenyl diphosphate <=> diphosphate(3-) + Farnesyl diphosphate  (intracellular)
   Genes: APA07_14930
   KEGG R02003

13. (2E,6E)-farnesyl-diphosphate:isopentenyl-diphosphate cistransferase (adding 8 isopentenyl units), EC 2.5.1.31
   Farnesyl diphosphate + 8 Isopentenyl diphosphate <=> 8 diphosphate(3-) + Undecaprenyl diphosphate  (intracellular)
   Genes: APA07_06520
   KEGG R06447

14. (2E,6E)-farnesyl-diphosphate:isopentenyl-diphosphate farnesyltranstransferase (adding 5 isopentenyl units), EC 2.5.1.90
   Farnesyl diphosphate + 5 Isopentenyl diphosphate <=> 5 diphosphate(3-) + all-trans-Octaprenyl diphosphate  (intracellular)
   Genes: APA07_10630
   KEGG R09248

Genes: APA07_03970, APA07_14940, APA07_06540, APA07_17540, APA07_04030, APA07_11300, APA07_19770, APA07_14930, APA07_06520, APA07_10630

Subsystem: Terpenoid backbone biosynthesis